One subsystem of EMBL GEMs Gracilibacillus timonensis Marseille P2481, a genome-scale metabolic model of Gracilibacillus timonensis Marseille P2481: 8 reactions and 8 genes.
The model file names no subsystems; reactions are grouped by the subsystem or pathway that their identifiers have in BiGG, VMH, KEGG or MetaCyc, so a group may be only a fragment of its pathway.

1. Acetate kinase, EC 2.7.2.15
   Acetate + ATP <=> Acetyl phosphate + ADP  (cytosol)
   Genes: WP_066194953.1

2. Phosphotransacetylase, EC 2.3.1.8
   Acetyl-CoA + Phosphate <=> Acetyl phosphate + Coenzyme A  (cytosol)
   Genes: WP_066188172.1

3. Acetyl-CoA synthetase, EC 6.2.1.1
   Acetate + ATP + Coenzyme A => Acetyl-CoA + AMP + Diphosphate  (cytosol)
   Genes: WP_066191511.1 or WP_066195221.1

4. Acetaldehyde dehydrogenase (acetylating), EC 1.2.1.10
   Acetaldehyde + Coenzyme A + Nicotinamide adenine dinucleotide <=> Acetyl-CoA + H+ + Nicotinamide adenine dinucleotide - reduced  (cytosol)
   Genes: WP_066186415.1

5. Aldose reductase (acetol)
   Acetol + H+ + Nicotinamide adenine dinucleotide phosphate - reduced => (S)-Propane-1,2-diol + Nicotinamide adenine dinucleotide phosphate  (cytosol)

6. Pyruvate formate lyase, EC 2.3.1.54
   Coenzyme A + Pyruvate => Acetyl-CoA + Formate  (cytosol)
   Genes: WP_066195197.1

7. Alcohol dehydrogenase  reverse rxn  acetaldehyde   ethanol, EC 1.1.1.71
   Acetaldehyde + H+ + Nicotinamide adenine dinucleotide - reduced => Ethanol + Nicotinamide adenine dinucleotide  (cytosol)
   Genes: WP_066192735.1

8. Alcohol dehydrogenase (ethanol), EC 1.1.1.71
   Ethanol + Nicotinamide adenine dinucleotide <=> Acetaldehyde + H+ + Nicotinamide adenine dinucleotide - reduced  (cytosol)
   Genes: WP_066192735.1 or WP_078060204.1

Genes: WP_066186415.1, WP_066194953.1, WP_066191511.1, WP_066195221.1, WP_066192735.1, WP_078060204.1, WP_066195197.1, WP_066188172.1

Subsystem: Pyruvate metabolism